One subsystem of KBase model GCF_000009925.1, a genome-scale metabolic model of Bacteroides fragilis YCH46: 32 reactions and 15 genes.
The model file names no subsystems; reactions are grouped by the subsystem or pathway that their identifiers have in BiGG, VMH, KEGG or MetaCyc, so a group may be only a fragment of its pathway.

1. L-threonine-O-3-phosphate carboxy-lyase, EC 4.1.1.81
   H+ + L-Threonine phosphate -> CO2 + (R)-1-Aminopropan-2-yl phosphate  (cytosol)
   Genes: BF2490

2. adenosylcobyric acid:(R)-1-aminopropan-2-yl phosphate ligase, EC 6.3.1.10
   ATP + (R)-1-Aminopropan-2-yl phosphate + Adenosylcobyric acid <-> ADP + Phosphate + H+ + Adenosyl cobinamide phosphate  (cytosol)
   Genes: BF2489

3. Adenosyl cobinamide kinase, EC 2.7.1.156
   ATP + Adenosyl cobinamide <-> ADP + H+ + Adenosyl cobinamide phosphate  (cytosol)
   Genes: BF2485

4. Adenosyl cobinamide phosphate guanyltransferase, EC 2.7.7.62
   GTP + Adenosyl cobinamide phosphate <-> PPi + H+ + Adenosylcobinamide-GDP  (cytosol)
   Genes: BF2485

5. Adenosylcobalamin 5'-phosphate synthase, EC 2.7.8.26
   alpha-Ribazole + Adenosylcobinamide-GDP <-> H+ + GMP + Calomide  (cytosol)
   Genes: BF2487

6. rxn04413, EC 2.7.1.156
   GTP + Adenosyl cobinamide <-> GDP + H+ + Adenosyl cobinamide phosphate  (cytosol)
   Genes: BF2485

7. adenosylcobyric acid synthase (glutamine-hydrolysing), EC 6.3.5.10
   4 H2O + 4 ATP + 4 L-Glutamine + Adenosyl cobyrinate diamide <-> 4 ADP + 4 Phosphate + 4 L-Glutamate + 4 H+ + Adenosylcobyric acid  (cytosol)
   Genes: BF2491

8. L-Glutamate:tRNA(Glu) ligase (AMP-forming), EC 6.1.1.17, 6.1.1.24
   ATP + L-Glutamate + tRNA-Glu -> PPi + AMP + H+ + L-Glutamyl-tRNA-Glu  (cytosol)
   Genes: BF4206

9. adenosylcobyric acid:(R)-1-aminopropan-2-ol ligase (ADP-forming), EC 6.3.1.10
   ATP + 1-Aminopropan-2-ol + Adenosylcobyric acid <-> ADP + Phosphate + H+ + Adenosyl cobinamide  (cytosol)
   Genes: BF2489

10. precorrin-8X methylmutase, EC 5.4.1.2, 5.4.99.60
   2 H+ + Cobalt-precorrin 8 <-> Cobyrinate  (cytosol)
   Genes: BF2518

11. S-Adenosyl-L-methionine:precorrin-3B C17-methyltransferase, EC 2.1.1.131
   S-Adenosyl-L-methionine + Precorrin 3B <-> S-Adenosyl-homocysteine + 2 H+ + Precorrin 4  (cytosol)
   Genes: BF2518

12. cobalt-precorrin-4 methyltransferase, EC 2.1.1.133
   S-Adenosyl-L-methionine + Cobalt-precorrin 4 <-> S-Adenosyl-homocysteine + H+ + Cobalt-precorrin 5  (cytosol)
   Genes: BF2520

13. S-Adenosyl-L-methionine:precorrin-4 C20-methyltransferase, EC 2.1.1.130
   S-Adenosyl-L-methionine + Precorrin 2 <-> S-Adenosyl-homocysteine + H+ + Precorrin 3A  (cytosol)
   Genes: BF2191

14. S-adenosyl-L-methionine:precorrin-4 C11 methyltransferase, EC 2.1.1.133
   S-Adenosyl-L-methionine + Precorrin 4 <-> S-Adenosyl-homocysteine + H+ + Precorrin 5  (cytosol)
   Genes: BF2520

15. precorrin-3B C17-methyltransferase, EC 2.1.1.131
   S-Adenosyl-L-methionine + Cobalt-precorrin 3 <-> S-Adenosyl-homocysteine + Cobalt-precorrin 4  (cytosol)
   Genes: BF2518

16. Nicotinate-nucleotide:dimethylbenzimidazole phospho-D-ribosyltransferase, EC 2.4.2.21
   Nicotinate ribonucleotide + Dimethylbenzimidazole <-> H+ + Niacin + alpha-Ribazole 5'-phosphate  (cytosol)
   Genes: BF2486

17. alpha-ribazole 5-phosphate phosphatase, EC 3.1.3.73
   H2O + alpha-Ribazole 5'-phosphate -> Phosphate + alpha-Ribazole  (cytosol)
   Genes: BF2488

18. S-Adenosyl-L-methionine:uroporphyrin-III C-methyltransferase, EC 4.99.1.4
   2 H+ + Siroheme <-> Sirohydrochlorin + Fe2+  (cytosol)
   Genes: BF2511

19. sirohydrochlorin cobalt-lyase, EC 4.99.1.3
   Co2+ + Sirohydrochlorin <-> 2 H+ + Cobalt-precorrin 2  (cytosol)
   Genes: BF2511

20. Fe(II):oxygen oxidoreductase, EC 1.16.3.1
   O2 + 4 H+ + 4 Fe2+ <-> 2 H2O + 4 fe3  (cytosol)
   Genes: BF1333

21. protoheme ferro-lyase (protoporphyrin-forming), EC 4.99.1.1
   Protoporphyrin + Fe2+ -> Heme + 2 H+  (cytosol)

22. Precorrin 8X 11,12-methylmutase, EC 5.4.1.2, 5.4.99.61
   3 H+ + Precorrin 8 <-> Hydrogenobyrinate  (cytosol)
   Genes: BF2518

23. 5-aminolevulinate hydro-lyase (adding 5-aminolevulinate and cyclizing; porphobilinogen-forming), EC 4.2.1.24
   2 5-Aminolevulinate -> 2 H2O + H+ + Porphobilinogen  (cytosol)

24. porphobilinogen:(4-[2-carboxyethyl]-3-[carboxymethyl]pyrrol-2-yl)methyltransferase (hydrolysing), EC 2.5.1.61, 4.3.1.8
   H2O + 4 Porphobilinogen -> 4 NH3 + Hydroxymethylbilane  (cytosol)

25. Hydroxymethylbilane hydro-lyase(cyclizing), EC 4.2.1.75
   Hydroxymethylbilane -> H2O + UroporphyrinogenIII  (cytosol)

26. Uroporphyrinogen-III carboxy-lyase, EC 4.1.1.37
   4 H+ + UroporphyrinogenIII -> 4 CO2 + CoproporphyrinogenIII  (cytosol)

27. coproporphyrinogen-III:S-adenosyl-L-methionine oxidoreductase(decarboxylating), EC 1.3.98.3, 1.3.99.22
   2 S-Adenosyl-L-methionine + CoproporphyrinogenIII <-> 2 CO2 + 2 L-Methionine + ProtoporphyrinogenIX + 2 5'-Deoxyadenosine  (cytosol)
   Genes: BF1914

28. Protoporphyrinogen-IX:oxygen oxidoreductase, EC 1.3.3.4
   3 O2 + 2 ProtoporphyrinogenIX <-> 6 H2O + 2 Protoporphyrin  (cytosol)
   Genes: BF1913

29. Coproporphyrinogen:oxygen oxidoreductase(decarboxylating), EC 1.3.3.3
   O2 + 2 H+ + CoproporphyrinogenIII -> 2 H2O + 2 CO2 + ProtoporphyrinogenIX  (cytosol)

30. S-Adenosyl-L-methionine:uroporphyrin-III C-methyltransferase, EC 2.1.1.107
   2 S-Adenosyl-L-methionine + UroporphyrinogenIII -> 2 S-Adenosyl-homocysteine + H+ + Precorrin 2  (cytosol)

31. S-Adenosyl-L-methionine:uroporphyrin-III C-methyltransferase, EC 1.3.1.76
   NAD + Precorrin 2 -> NADH + 2 H+ + Sirohydrochlorin  (cytosol)

32. ATP:cobinamide Cobeta-adenosyltransferase, EC 2.5.1.17
   ATP + H+ + Cobinamide -> Triphosphate + Adenosyl cobinamide  (cytosol)

Subsystem: Porphyrin and chlorophyll metabolism